Valine, leucine and isoleucine biosynthesis in an organism or community that the file does not name
Subsystem of Ethanoligenens_0 (cgj-tang/MAMBO_MCMC_run), a genome-scale metabolic model of an organism or community that the file does not name. It holds 6 reactions and 7 genes.
The model file names no subsystems; reactions are grouped by the subsystem or pathway that their identifiers have in BiGG, VMH, KEGG or MetaCyc, so a group may be only a fragment of its pathway.

- H2O + Acetyl-CoA + 3-Methyl-2-oxobutanoate -> CoA + H+ + 2-Isopropylmalate in the cytosol_0. 3-Carboxy-3-hydroxy-4-methylpentanoate 3-methyl-2-oxobutanoate-lyase (EC 2.3.3.13, 4.1.3.12), encoded by (kb|g.2855.peg.2532) or (kb|g.2855.peg.2397) or (kb|g.2855.peg.1660).
- 2-Isopropylmalate <-> H2O + 2-Isopropylmaleate in the cytosol_0. 2-Isopropylmalate hydro-lyase (EC 4.2.1.33), encoded by (kb|g.2855.peg.1156) or (kb|g.2855.peg.1707).
- 3-Isopropylmalate <-> H2O + 2-Isopropylmaleate in the cytosol_0. 3-Isopropylmalate hydro-lyase (EC 4.2.1.33), encoded by (kb|g.2855.peg.1707) and (kb|g.2855.peg.1156).
- 2,3-Dihydroxy-3-methylvalerate -> H2O + 3MOP in the cytosol_0. 2 3 Dihydroxy 3 methylpentanoate hydro lyase (EC 4.2.1.9), encoded by kb|g.2855.peg.1513.
- NAD + 3-Isopropylmalate <-> NADH + H+ + 2-isopropyl-3-oxosuccinate in the cytosol_0. 3-Isopropylmalate:NAD+ oxidoreductase (EC 1.1.1.85), encoded by kb|g.2855.peg.1316.
- H+ + 2-isopropyl-3-oxosuccinate -> CO2 + 4MOP in the cytosol_0. 2-Oxo-4-methyl-3-carboxypentanoate decarboxylation, encoded by unknown gene.